Others in an organism or community that the file does not name
Subsystem of Pseudomonas_E_iridis_S13_bc10_testmultiplegenomes (TheMEMOLab/SalmonMicrobialGenomeAtlas_SMGA), a genome-scale metabolic model of an organism or community that the file does not name. It holds 3 reactions and 6 genes.

1. Malonate decarboxylase (MALDC)
   Malonate + H+ → Acetate + CO2  (cytosol)
   Genes: Pseudomonas_E_iridis_S13_bc10__testmultiplegenomes.RAST.CDS.4939 or Pseudomonas_E_iridis_S13_bc10__testmultiplegenomes.RAST.CDS.4936 or Pseudomonas_E_iridis_S13_bc10__testmultiplegenomes.RAST.CDS.4938 or Pseudomonas_E_iridis_S13_bc10__testmultiplegenomes.RAST.CDS.4940

2. NADPH protein-disulfide oxidoreductase (PRODTHLOX)
   NADP+ + Protein dithiol ⇌ H+ + NADPH + Protein disulfide  (cytosol)
   Genes: Pseudomonas_E_iridis_S13_bc10__testmultiplegenomes.RAST.CDS.568

3. Peptide-methionine thioredoxin-disulfide S-oxidoreductase (TRDOXOX)
   H2O + Peptide-L-methionine + Oxidized thioredoxin ⇌ Peptide-L-methionine (R)-S-oxide + Reduced thioredoxin  (cytosol)
   Genes: Pseudomonas_E_iridis_S13_bc10__testmultiplegenomes.RAST.CDS.507

Genes: Pseudomonas_E_iridis_S13_bc10__testmultiplegenomes.RAST.CDS.4939, Pseudomonas_E_iridis_S13_bc10__testmultiplegenomes.RAST.CDS.4936, Pseudomonas_E_iridis_S13_bc10__testmultiplegenomes.RAST.CDS.4938, Pseudomonas_E_iridis_S13_bc10__testmultiplegenomes.RAST.CDS.4940, Pseudomonas_E_iridis_S13_bc10__testmultiplegenomes.RAST.CDS.568, Pseudomonas_E_iridis_S13_bc10__testmultiplegenomes.RAST.CDS.507